Glycerophospholipid metabolism in Anaerococcus prevotii DSM 20548
Subsystem of AGORA2 Anaerococcus prevotii DSM 20548, a genome-scale metabolic model of Anaerococcus prevotii DSM 20548, version 2.01. It holds 146 reactions and 15 genes.

1. 14-methyl-hexa-decanoyl-ACP[acyl-carrier-protein] transferase, EC 2.3.1.180
   14-methyl-hexa-decanoyl-ACP + CoA <-> acyl carrier protein + fa12coa,Anteiso-C17:0 CoA Anteisoheptadecanoyl-CoA  (cytosol)

2. 2-methylbutanoyl-CoA[acyl-carrier-protein] transferase, EC 2.3.1.180
   2-methylbutanoyl-CoA(4-) + acyl carrier protein <-> 2-methylbutanoyl-ACP,2-methylbutyryl-ACP + CoA  (cytosol)

3. 15-methyl-hexa-decanoyl-ACP[acyl-carrier-protein] transferase, EC 2.3.1.180
   15-methyl-hexa-decanoyl-ACP + CoA <-> acyl carrier protein + fa11coa, Iso-C17:0 CoA Isoheptadecanoyl-CoA  (cytosol)

4. 3-methylbutanoyl-CoA[acyl-carrier-protein] transferase, EC 2.3.1.180
   acyl carrier protein + Isovaleryl-CoA <-> 3-methylbutanoyl-ACP,isovaleryl-ACP + CoA  (cytosol)

5. isoheptadecanoyl-1-acylglycerol-3-phosphate O-acyltransferase, EC 2.3.1.51
   1-isoheptadecanoyl-sn-glycerol 3-phosphate (15-methyl-hexadecanoyl, iso-C17) + fa11coa, Iso-C17:0 CoA Isoheptadecanoyl-CoA -> CoA + 1,2-diisoheptadecanoyl-sn-glycerol 3-phosphate (15-methyl-hexadecanoyl, iso-C17)  (cytosol)
   Genes: g.2043.peg.104

6. isoheptadecanoyl-phosphatidate cytidylyltransferase, EC 2.7.7.41
   CTP + H+ + 1,2-diisoheptadecanoyl-sn-glycerol 3-phosphate (15-methyl-hexadecanoyl, iso-C17) -> CDP-1,2-diisoheptadecanoylglycerol (15-methyl-hexadecanoyl, iso-C17) + Diphosphate  (cytosol)
   Genes: g.2043.peg.1694

7. isoheptadecanoyl-CDPdiacylglycerolsn-glycerol-3-phosphate 3-phosphatidyltransferase, EC 2.7.8.5
   CDP-1,2-diisoheptadecanoylglycerol (15-methyl-hexadecanoyl, iso-C17) + Glycerol 3-phosphate -> CMP + H+ + Phosphatidylglycerophosphate (15-methyl-hexadecanoyl, iso-C17)  (cytosol)
   Genes: g.2043.peg.1536

8. isoheptadecanoyl-Phosphatidylglycerophosphate phosphohydrolase, EC 3.1.3.27
   H2O + Phosphatidylglycerophosphate (15-methyl-hexadecanoyl, iso-C17) -> Phosphatidylglycerol (15-methyl-hexadecanoyl, iso-C17) + phosphate  (cytosol)

9. isoheptadecanoyl-cardiolipin synthase, EC 2.7.8.-
   2 Phosphatidylglycerol (15-methyl-hexadecanoyl, iso-C17) <-> cardiolipin (15-methyl-hexadecanoyl, iso-C17) + Glycerol  (cytosol)
   Genes: g.2043.peg.1060

10. myristoyl-cardiolipin synthase, EC 2.7.8.-
   2 Phosphatidylglycerol (ditetradecanoyl, n-C14:0) <-> cardiolipin (tetratetradecanoyl, n-C14:0) + Glycerol  (cytosol)
   Genes: g.2043.peg.1060

11. palmitoyl-cardiolipin synthase, EC 2.7.8.-
   2 Phosphatidylglycerol (dihexadecanoyl, n-C16:0) <-> cardiolipin (tetrahexadecanoyl, n-C16:0) + Glycerol  (cytosol)
   Genes: g.2043.peg.1060

12. stearoyl-cardiolipin synthase, EC 2.7.8.-
   2 Phosphatidylglycerol (dioctadecanoyl, n-C18:0) <-> cardiolipin (tetraoctadecanoyl, n-C18:0) + Glycerol  (cytosol)
   Genes: g.2043.peg.1060

13. anteisopentadecanoyl-cardiolipin synthase, EC 2.7.8.-
   2 Phosphatidylglycerol (12-methyl-tetradecanoyl, anteiso-C15) <-> cardiolipin (12-methyl-tetradecanoyl, anteiso-C15) + Glycerol  (cytosol)
   Genes: g.2043.peg.1060

14. anteisoheptadecanoyl-cardiolipin synthase, EC 2.7.8.-
   2 Phosphatidylglycerol (14-methyl-hexadecanoyl, anteiso-C17) <-> cardiolipin (14-methyl-hexadecanoyl, anteiso-C17) + Glycerol  (cytosol)
   Genes: g.2043.peg.1060

15. isotetradecanoyl-cardiolipin synthase, EC 2.7.8.-
   2 Phosphatidylglycerol (12-methyltridecanoyl, iso-C14) <-> cardiolipin (12-methyl-tridecanoyl, iso-C14) + Glycerol  (cytosol)
   Genes: g.2043.peg.1060

16. isopentadecanoyl-cardiolipin synthase, EC 2.7.8.-
   2 Phosphatidylglycerol (13-methyltetradecanoyl, iso-C15) <-> cardiolipin (13-methyl-tetradecanoyl, iso-C15) + Glycerol  (cytosol)
   Genes: g.2043.peg.1060

17. isohexadecanoyl-cardiolipin synthase, EC 2.7.8.-
   2 Phosphatidylglycerol (14-methylpentadecanoyl, iso-C16) <-> cardiolipin (14-methyl-pentadecanoyl, iso-C16) + Glycerol  (cytosol)
   Genes: g.2043.peg.1060

18. Glycerol Kinase, EC 2.7.1.30
   ATP + Glycerol -> ADP + Glycerol 3-phosphate + H+  (cytosol)
   Genes: g.2043.peg.610

19. glycerol-3-phosphate acyltransferase (C12:0), EC 2.3.1.15
   Dodecanoyl-ACP (n-C12:0ACP) + Glycerol 3-phosphate -> 1-acyl-sn-glycerol 3-phosphate(2-) + acyl carrier protein  (cytosol)
   Genes: g.2043.peg.1422 and g.2043.peg.648

20. 1-tetradecanoyl-sn-glycerol 3-phosphate O-acyltransferase (n-C12:0), EC 2.3.1.51
   1-acyl-sn-glycerol 3-phosphate(2-) + Dodecanoyl-ACP (n-C12:0ACP) -> acyl carrier protein + 1,2-didodecanoyl-sn-glycerol 3-phosphate  (cytosol)
   Genes: g.2043.peg.104

21. CDP-diacylglycerol synthetase (n-C12:0), EC 2.7.7.41
   CTP + H+ + 1,2-didodecanoyl-sn-glycerol 3-phosphate -> CDP-1,2-didodecanoylglycerol + Diphosphate  (cytosol)
   Genes: g.2043.peg.1694

22. Phosphatidylglycerol synthase (n-C12:0), EC 2.7.8.5
   CDP-1,2-didodecanoylglycerol + Glycerol 3-phosphate -> CMP + H+ + Phosphatidylglycerophosphate (didodecanoyl, n-C12:0)  (cytosol)
   Genes: g.2043.peg.1536

23. Lysophospholipase L1 (2-acylglycerophosphotidate, n-C12:0), EC 3.1.1.5
   1-acyl-sn-glycerol 3-phosphate(2-) + H2O -> laurate + Glycerol 3-phosphate + H+  (cytosol)
   Genes: g.2043.peg.241 or g.2043.peg.348

24. glycerol-3-phosphate acyltransferase (C14:0), EC 2.3.1.15
   Glycerol 3-phosphate + Myristoyl-ACP (n-C14:0ACP) -> 1-tetradecanoyl-sn-glycerol 3-phosphate + acyl carrier protein  (cytosol)
   Genes: g.2043.peg.1422 and g.2043.peg.648

25. myristoyl-1-acylglycerol-3-phosphate O-acyltransferase, EC 2.3.1.51
   1-tetradecanoyl-sn-glycerol 3-phosphate + Tetradecanoyl-CoA (n-C14:0CoA) -> CoA + 1,2-ditetradecanoyl-sn-glycerol 3-phosphate  (cytosol)
   Genes: g.2043.peg.104

26. CDP-diacylglycerol synthetase (n-C14:0), EC 2.7.7.41
   CTP + H+ + 1,2-ditetradecanoyl-sn-glycerol 3-phosphate -> CDP-1,2-ditetradecanoylglycerol + Diphosphate  (cytosol)
   Genes: g.2043.peg.1694

27. Phosphatidylglycerol synthase (n-C14:0), EC 2.7.8.5
   CDP-1,2-ditetradecanoylglycerol + Glycerol 3-phosphate -> CMP + H+ + Phosphatidylglycerophosphate (ditetradecanoyl, n-C14:0)  (cytosol)
   Genes: g.2043.peg.1536

28. 1-tetradecanoyl-sn-glycerol 3-phosphate O-acyltransferase (n-C14:0), EC 2.3.1.51
   1-tetradecanoyl-sn-glycerol 3-phosphate + Myristoyl-ACP (n-C14:0ACP) -> acyl carrier protein + 1,2-ditetradecanoyl-sn-glycerol 3-phosphate  (cytosol)
   Genes: g.2043.peg.104

29. Lysophospholipase L1 (2-acylglycerophosphotidate, n-C14:0), EC 3.1.1.5
   1-tetradecanoyl-sn-glycerol 3-phosphate + H2O -> Glycerol 3-phosphate + H+ + tetradecanoate (n-C14:0)  (cytosol)
   Genes: g.2043.peg.348 or g.2043.peg.241

30. glycerol-3-phosphate acyltransferase (C14:1), EC 2.3.1.15
   Glycerol 3-phosphate + cis-tetradec-7-enoyl-[acyl-carrier protein] (n-C14:1) -> 1-tetradec-7-enoyl-sn-glycerol 3-phosphate + acyl carrier protein  (cytosol)
   Genes: g.2043.peg.1422 and g.2043.peg.648

31. 1-tetradec-7-enoyl-sn-glycerol 3-phosphate O-acyltransferase (n-C14:1), EC 2.3.1.51
   1-tetradec-7-enoyl-sn-glycerol 3-phosphate + cis-tetradec-7-enoyl-[acyl-carrier protein] (n-C14:1) -> acyl carrier protein + 1,2-ditetradec-7-enoyl-sn-glycerol 3-phosphate  (cytosol)
   Genes: g.2043.peg.104

32. CDP-diacylglycerol synthetase (n-C14:1), EC 2.7.7.41
   CTP + H+ + 1,2-ditetradec-7-enoyl-sn-glycerol 3-phosphate -> CDP-1,2-ditetradec-7-enoylglycerol + Diphosphate  (cytosol)
   Genes: g.2043.peg.1694

33. Phosphatidylglycerol synthase (n-C14:1), EC 2.7.8.5
   CDP-1,2-ditetradec-7-enoylglycerol + Glycerol 3-phosphate -> CMP + H+ + Phosphatidylglycerophosphate (ditetradec-7-enoyl, n-C14:1)  (cytosol)
   Genes: g.2043.peg.1536

34. Lysophospholipase L1 (2-acylglycerophosphotidate, n-C14:1), EC 3.1.1.5
   1-tetradec-7-enoyl-sn-glycerol 3-phosphate + H2O -> Glycerol 3-phosphate + H+ + tetradecenoate (n-C14:1)  (cytosol)
   Genes: g.2043.peg.348 or g.2043.peg.241

35. glycerol-3-phosphate acyltransferase (C16:0), EC 2.3.1.15
   Glycerol 3-phosphate + Palmitoyl-ACP (n-C16:0ACP) -> 1-hexadecanoyl-sn-glycerol 3-phosphate + acyl carrier protein  (cytosol)
   Genes: g.2043.peg.648 and g.2043.peg.1422

36. palmitoyl-1-acylglycerol-3-phosphate O-acyltransferase, EC 2.3.1.51
   1-hexadecanoyl-sn-glycerol 3-phosphate + Palmitoyl-CoA (n-C16:0CoA) -> CoA + 1,2-dihexadecanoyl-sn-glycerol 3-phosphate  (cytosol)
   Genes: g.2043.peg.104

37. CDP-diacylglycerol synthetase (n-C16:0), EC 2.7.7.41
   CTP + H+ + 1,2-dihexadecanoyl-sn-glycerol 3-phosphate -> CDP-1,2-dihexadecanoylglycerol + Diphosphate  (cytosol)
   Genes: g.2043.peg.1694

38. Phosphatidylglycerol synthase (n-C16:0), EC 2.7.8.5
   CDP-1,2-dihexadecanoylglycerol + Glycerol 3-phosphate -> CMP + H+ + Phosphatidylglycerophosphate (dihexadecanoyl, n-C16:0)  (cytosol)
   Genes: g.2043.peg.1536

39. 1-hexadecanoyl-sn-glycerol 3-phosphate O-acyltransferase (n-C16:0), EC 2.3.1.51
   1-hexadecanoyl-sn-glycerol 3-phosphate + Palmitoyl-ACP (n-C16:0ACP) -> acyl carrier protein + 1,2-dihexadecanoyl-sn-glycerol 3-phosphate  (cytosol)
   Genes: g.2043.peg.104

40. Lysophospholipase L1 (2-acylglycerophosphotidate, n-C16:0), EC 3.1.1.5
   1-hexadecanoyl-sn-glycerol 3-phosphate + H2O -> Glycerol 3-phosphate + H+ + Hexadecanoate (n-C16:0)  (cytosol)
   Genes: g.2043.peg.241 or g.2043.peg.348

41. glycerol-3-phosphate acyltransferase (C16:1), EC 2.3.1.15
   Glycerol 3-phosphate + cis-hexadec-9-enoyl-[acyl-carrier protein] (n-C16:1) -> 1-hexadec-9-enoyl-sn-glycerol 3-phosphate + acyl carrier protein  (cytosol)
   Genes: g.2043.peg.1422 and g.2043.peg.648

42. 1-hexadec-7-enoyl-sn-glycerol 3-phosphate O-acyltransferase (n-C16:1), EC 2.3.1.51
   1-hexadec-9-enoyl-sn-glycerol 3-phosphate + cis-hexadec-9-enoyl-[acyl-carrier protein] (n-C16:1) -> acyl carrier protein + 1,2-dihexadec-9-enoyl-sn-glycerol 3-phosphate  (cytosol)
   Genes: g.2043.peg.104

43. CDP-diacylglycerol synthetase (n-C16:1), EC 2.7.7.41
   CTP + H+ + 1,2-dihexadec-9-enoyl-sn-glycerol 3-phosphate -> CDP-1,2-dihexadec-9-enoylglycerol + Diphosphate  (cytosol)
   Genes: g.2043.peg.1694

44. Phosphatidylglycerol synthase (n-C16:1), EC 2.7.8.5
   CDP-1,2-dihexadec-9-enoylglycerol + Glycerol 3-phosphate -> CMP + H+ + Phosphatidylglycerophosphate (dihexadec-9-enoyl, n-C16:1)  (cytosol)
   Genes: g.2043.peg.1536

45. Lysophospholipase L1 (2-acylglycerophosphotidate, n-C16:1), EC 3.1.1.5
   1-hexadec-9-enoyl-sn-glycerol 3-phosphate + H2O -> Glycerol 3-phosphate + H+ + Hexadecenoate (n-C16:1)  (cytosol)
   Genes: g.2043.peg.241 or g.2043.peg.348

46. glycerol-3-phosphate acyltransferase (C18:0), EC 2.3.1.15
   Glycerol 3-phosphate + Octadecanoyl-ACP (n-C18:0ACP) -> 1-octadecanoyl-sn-glycerol 3-phosphate + acyl carrier protein  (cytosol)
   Genes: g.2043.peg.1422 and g.2043.peg.648

47. stearoyl-1-acylglycerol-3-phosphate O-acyltransferase, EC 2.3.1.51
   1-octadecanoyl-sn-glycerol 3-phosphate + Stearoyl-CoA (n-C18:0CoA) -> CoA + 1,2-dioctadecanoyl-sn-glycerol 3-phosphate  (cytosol)
   Genes: g.2043.peg.104

48. CDP-diacylglycerol synthetase (n-C18:0), EC 2.7.7.41
   CTP + H+ + 1,2-dioctadecanoyl-sn-glycerol 3-phosphate -> CDP-1,2-dioctadecanoylglycerol + Diphosphate  (cytosol)
   Genes: g.2043.peg.1694

49. Phosphatidylglycerol synthase (n-C18:0), EC 2.7.8.5
   CDP-1,2-dioctadecanoylglycerol + Glycerol 3-phosphate -> CMP + H+ + Phosphatidylglycerophosphate (dioctadecanoyl, n-C18:0)  (cytosol)
   Genes: g.2043.peg.1536

50. phosphatidylglycerol phosphate phosphatase (n-C18:0), EC 3.1.3.27
   H2O + Phosphatidylglycerophosphate (dioctadecanoyl, n-C18:0) -> Phosphatidylglycerol (dioctadecanoyl, n-C18:0) + phosphate  (cytosol)

51. Phosphatidylserine syntase (n-C18:0), EC 2.7.8.8
   CDP-1,2-dioctadecanoylglycerol + L-serine -> CMP + H+ + phosphatidylserine (dioctadecanoyl, n-C18:0)  (cytosol)

52. Phosphatidylserine decarboxylase (n-C18:0), EC 4.1.1.65
   H+ + phosphatidylserine (dioctadecanoyl, n-C18:0) -> CO2 + phosphatidylethanolamine (dioctadecanoyl, n-C18:0)  (cytosol)

53. 1-octadecanoyl-sn-glycerol 3-phosphate O-acyltransferase (n-C18:0), EC 2.3.1.51
   1-octadecanoyl-sn-glycerol 3-phosphate + Octadecanoyl-ACP (n-C18:0ACP) -> acyl carrier protein + 1,2-dioctadecanoyl-sn-glycerol 3-phosphate  (cytosol)
   Genes: g.2043.peg.104

54. Lysophospholipase L1 (2-acylglycerophosphotidate, n-C18:0), EC 3.1.1.5
   1-octadecanoyl-sn-glycerol 3-phosphate + H2O -> Glycerol 3-phosphate + H+ + octadecanoate (n-C18:0)  (cytosol)
   Genes: g.2043.peg.241 or g.2043.peg.348

55. glycerol-3-phosphate acyltransferase (C18:1), EC 2.3.1.15
   Glycerol 3-phosphate + cis-octadec-11-enoyl-[acyl-carrier protein] (n-C18:1) -> 1-octadec-11-enoyl-sn-glycerol 3-phosphate + acyl carrier protein  (cytosol)
   Genes: g.2043.peg.648 and g.2043.peg.1422

56. 1-octadec-7-enoyl-sn-glycerol 3-phosphate O-acyltransferase (n-C18:1), EC 2.3.1.51
   1-octadec-11-enoyl-sn-glycerol 3-phosphate + cis-octadec-11-enoyl-[acyl-carrier protein] (n-C18:1) -> acyl carrier protein + 1,2-dioctadec-11-enoyl-sn-glycerol 3-phosphate  (cytosol)
   Genes: g.2043.peg.104

57. CDP-diacylglycerol synthetase (n-C18:1), EC 2.7.7.41
   CTP + H+ + 1,2-dioctadec-11-enoyl-sn-glycerol 3-phosphate -> CDP-1,2-dioctadec-11-enoylglycerol + Diphosphate  (cytosol)
   Genes: g.2043.peg.1694

58. Phosphatidylglycerol synthase (n-C18:1), EC 2.7.8.5
   CDP-1,2-dioctadec-11-enoylglycerol + Glycerol 3-phosphate -> CMP + H+ + Phosphatidylglycerophosphate (dioctadec-11-enoyl, n-C18:1)  (cytosol)
   Genes: g.2043.peg.1536

59. Lysophospholipase L1 (2-acylglycerophosphotidate, n-C18:1), EC 3.1.1.5
   1-octadec-11-enoyl-sn-glycerol 3-phosphate + H2O -> Glycerol 3-phosphate + H+ + octadecenoate (n-C18:1)  (cytosol)
   Genes: g.2043.peg.348 or g.2043.peg.241

60. anteisopentadecanoyl-glycerol-3-phosphate O-acyltransferase, EC 2.3.1.15
   fa4coa,Anteiso-C15:0 CoA Anteisopentadecanoyl-CoA + Glycerol 3-phosphate + H+ -> 1-anteisopentadecanoyl-sn-glycerol 3-phosphate (12-methyl-tetradecanoyl, anteiso-C15) + CoA  (cytosol)
   Genes: g.2043.peg.1422 and g.2043.peg.648

61. anteisopentadecanoyl-1-acylglycerol-3-phosphate O-acyltransferase, EC 2.3.1.51
   1-anteisopentadecanoyl-sn-glycerol 3-phosphate (12-methyl-tetradecanoyl, anteiso-C15) + fa4coa,Anteiso-C15:0 CoA Anteisopentadecanoyl-CoA -> CoA + H+ + 1,2-dianteisopentadecanoyl-sn-glycerol 3-phosphate (12-methyl-tetradecanoyl, anteiso-C15)  (cytosol)
   Genes: g.2043.peg.104

62. anteisopentadecanoyl-phosphatidate cytidylyltransferase, EC 2.7.7.41
   CTP + H+ + 1,2-dianteisopentadecanoyl-sn-glycerol 3-phosphate (12-methyl-tetradecanoyl, anteiso-C15) -> CDP-1,2-dianteisopentadecanoylglycerol (12-methyl-tetradecanoyl, anteiso-C15) + Diphosphate  (cytosol)
   Genes: g.2043.peg.1694

63. anteisopentadecanoyl-CDPdiacylglycerolsn-glycerol-3-phosphate 3-phosphatidyltransferase, EC 2.7.8.5
   CDP-1,2-dianteisopentadecanoylglycerol (12-methyl-tetradecanoyl, anteiso-C15) + Glycerol 3-phosphate -> CMP + H+ + Phosphatidylglycerophosphate (12-methyl-tetradecanoyl, anteiso-C15)  (cytosol)
   Genes: g.2043.peg.1536

64. anteisoheptadecanoyl-glycerol-3-phosphate O-acyltransferase, EC 2.3.1.15
   fa12coa,Anteiso-C17:0 CoA Anteisoheptadecanoyl-CoA + Glycerol 3-phosphate -> 1-anteisoheptadecanoyl-sn-glycerol 3-phosphate (14-methyl-hexadecanoyl, anteiso-C17) + CoA  (cytosol)
   Genes: g.2043.peg.1422 and g.2043.peg.648

65. anteisoheptadecanoyl-1-acylglycerol-3-phosphate O-acyltransferase, EC 2.3.1.51
   1-anteisoheptadecanoyl-sn-glycerol 3-phosphate (14-methyl-hexadecanoyl, anteiso-C17) + fa12coa,Anteiso-C17:0 CoA Anteisoheptadecanoyl-CoA -> CoA + 1,2-dianteisoheptadecanoyl-sn-glycerol 3-phosphate (14-methyl-hexadecanoyl, anteiso-C17)  (cytosol)
   Genes: g.2043.peg.104

66. anteisoheptadecanoyl-phosphatidate cytidylyltransferase, EC 2.7.7.41
   CTP + H+ + 1,2-dianteisoheptadecanoyl-sn-glycerol 3-phosphate (14-methyl-hexadecanoyl, anteiso-C17) -> CDP-1,2-dianteisoheptadecanoylglycerol (14-methyl-hexadecanoyl, anteiso-C17) + Diphosphate  (cytosol)
   Genes: g.2043.peg.1694

67. anteisoheptadecanoyl-CDPdiacylglycerolsn-glycerol-3-phosphate 3-phosphatidyltransferase, EC 2.7.8.5
   CDP-1,2-dianteisoheptadecanoylglycerol (14-methyl-hexadecanoyl, anteiso-C17) + Glycerol 3-phosphate -> CMP + H+ + Phosphatidylglycerophosphate (14-methyl-hexadecanoyl, anteiso-C17)  (cytosol)
   Genes: g.2043.peg.1536

68. anteisoheptadecanoyl-Phosphatidylglycerophosphate phosphohydrolase, EC 3.1.3.27
   H2O + Phosphatidylglycerophosphate (14-methyl-hexadecanoyl, anteiso-C17) -> Phosphatidylglycerol (14-methyl-hexadecanoyl, anteiso-C17) + phosphate  (cytosol)

69. anteisoheptadecanoyl-CDPdiacylglycerol-serine O-phosphatidyltransferase, EC 2.7.8.8
   CDP-1,2-dianteisoheptadecanoylglycerol (14-methyl-hexadecanoyl, anteiso-C17) + L-serine -> CMP + H+ + Phosphatidylserine (14-methyl-hexadecanoyl, anteiso-C17)  (cytosol)

70. anteisoheptadecanoyl-phosphatidylserine decarboxylase, EC 4.1.1.65
   H+ + Phosphatidylserine (14-methyl-hexadecanoyl, anteiso-C17) -> CO2 + Phosphatidylethanolamine (14-methyl-hexadecanoyl, anteiso-C17)  (cytosol)

71. anteisoheptadecanoyl-phosphatidic acid phosphatase, EC 3.1.3.4
   H2O + 1,2-dianteisoheptadecanoyl-sn-glycerol 3-phosphate (14-methyl-hexadecanoyl, anteiso-C17) -> 1,2-Dianteisoheptadecanoyl-sn-glycerol + phosphate  (cytosol)

72. anteisoheptadecanoyl-UDP-glucosyltransferase (monoglucosyl)
   1,2-Dianteisoheptadecanoyl-sn-glycerol + UDPglucose <-> H+ + Monoglucosyl-1,2 dianteisoheptadecanoylglycerol + UDP  (cytosol)

73. anteisoheptadecanoyl-UDP-glucosyltransferase (diglucosyl)
   Monoglucosyl-1,2 dianteisoheptadecanoylglycerol + UDPglucose <-> Diglucosyl-1,2 dianteisoheptadecanoylglycerol + H+ + UDP  (cytosol)

74. anteisoheptadecanoyl-Diacylglycerol kinase, EC 2.7.1.107
   1,2-Dianteisoheptadecanoyl-sn-glycerol + ATP -> ADP + H+ + 1,2-dianteisoheptadecanoyl-sn-glycerol 3-phosphate (14-methyl-hexadecanoyl, anteiso-C17)  (cytosol)
   Genes: g.2043.peg.1089

75. isotetradecanoyl-glycerol-3-phosphate O-acyltransferase, EC 2.3.1.15
   Glycerol 3-phosphate + H+ + fa1coa,Iso-C14:0 CoA Isotetradecanoyl-CoA -> 1-isotetradecanoyl-sn-glycerol 3-phosphate (12-methyl-tridecanoyl, iso-C14) + CoA  (cytosol)
   Genes: g.2043.peg.648 and g.2043.peg.1422

76. isotetradecanoyl-1-acylglycerol-3-phosphate O-acyltransferase, EC 2.3.1.51
   1-isotetradecanoyl-sn-glycerol 3-phosphate (12-methyl-tridecanoyl, iso-C14) + fa1coa,Iso-C14:0 CoA Isotetradecanoyl-CoA -> CoA + H+ + 1,2-diisotetradecanoyl-sn-glycerol 3-phosphate (12-methyl-tridecanoyl, iso-C14)  (cytosol)
   Genes: g.2043.peg.104

77. isotetradecanoyl-phosphatidate cytidylyltransferase, EC 2.7.7.41
   CTP + H+ + 1,2-diisotetradecanoyl-sn-glycerol 3-phosphate (12-methyl-tridecanoyl, iso-C14) -> CDP-1,2-diisotetradecanoylglycerol (12-methyl-tridecanoyl, iso-C14) + Diphosphate  (cytosol)
   Genes: g.2043.peg.1694

78. isotetradecanoyl-CDPdiacylglycerolsn-glycerol-3-phosphate 3-phosphatidyltransferase, EC 2.7.8.5
   CDP-1,2-diisotetradecanoylglycerol (12-methyl-tridecanoyl, iso-C14) + Glycerol 3-phosphate -> CMP + H+ + Phosphatidylglycerophosphate (12-methyltridecanoyl, iso-C14)  (cytosol)
   Genes: g.2043.peg.1536

79. isopentadecanoyl-glycerol-3-phosphate O-acyltransferase, EC 2.3.1.15
   Glycerol 3-phosphate + H+ + fa3coa,Iso-C15:0 CoA Isopentadecanoyl-CoA -> 1-isopentadecanoyl-sn-glycerol 3-phosphate (13-methyl-tetradecanoyl, iso-C15) + CoA  (cytosol)
   Genes: g.2043.peg.1422 and g.2043.peg.648

80. isopentadecanoyl-1-acylglycerol-3-phosphate O-acyltransferase, EC 2.3.1.51
   1-isopentadecanoyl-sn-glycerol 3-phosphate (13-methyl-tetradecanoyl, iso-C15) + fa3coa,Iso-C15:0 CoA Isopentadecanoyl-CoA -> CoA + H+ + 1,2-diisopentadecanoyl-sn-glycerol 3-phosphate (13-methyl-tetradecanoyl, iso-C15)  (cytosol)
   Genes: g.2043.peg.104

81. isopentadecanoyl-phosphatidate cytidylyltransferase, EC 2.7.7.41
   CTP + H+ + 1,2-diisopentadecanoyl-sn-glycerol 3-phosphate (13-methyl-tetradecanoyl, iso-C15) -> CDP-1,2-diisopentadecanoylglycerol (13-methyl-tetradecanoyl, iso-C15) + Diphosphate  (cytosol)
   Genes: g.2043.peg.1694

82. isopentadecanoyl-CDPdiacylglycerolsn-glycerol-3-phosphate 3-phosphatidyltransferase, EC 2.7.8.5
   CDP-1,2-diisopentadecanoylglycerol (13-methyl-tetradecanoyl, iso-C15) + Glycerol 3-phosphate -> CMP + H+ + Phosphatidylglycerophosphate (13-methyltetradecanoyl, iso-C15)  (cytosol)
   Genes: g.2043.peg.1536

83. isohexadecanoyl-glycerol-3-phosphate O-acyltransferase, EC 2.3.1.15
   Glycerol 3-phosphate + H+ + fa6coa,Iso-C16:0 CoA Isohexadecanoyl-CoA -> 1-isohexadecanoyl-sn-glycerol 3-phosphate (14-methyl-pentadecanoyl, iso-C16) + CoA  (cytosol)
   Genes: g.2043.peg.648 and g.2043.peg.1422

84. isohexadecanoyl-1-acylglycerol-3-phosphate O-acyltransferase, EC 2.3.1.51
   1-isohexadecanoyl-sn-glycerol 3-phosphate (14-methyl-pentadecanoyl, iso-C16) + fa6coa,Iso-C16:0 CoA Isohexadecanoyl-CoA -> CoA + H+ + 1,2-diisohexadecanoyl-sn-glycerol 3-phosphate (14-methyl-pentadecanoyl, iso-C16)  (cytosol)
   Genes: g.2043.peg.104

85. isohexadecanoyl-phosphatidate cytidylyltransferase, EC 2.7.7.41
   CTP + H+ + 1,2-diisohexadecanoyl-sn-glycerol 3-phosphate (14-methyl-pentadecanoyl, iso-C16) -> CDP-1,2-diisohexadecanoylglycerol (14-methyl-pentadecanoyl, iso-C16) + Diphosphate  (cytosol)
   Genes: g.2043.peg.1694

86. isohexadecanoyl-CDPdiacylglycerolsn-glycerol-3-phosphate 3-phosphatidyltransferase, EC 2.7.8.5
   CDP-1,2-diisohexadecanoylglycerol (14-methyl-pentadecanoyl, iso-C16) + Glycerol 3-phosphate -> CMP + H+ + Phosphatidylglycerophosphate (14-methylpentadecanoyl, iso-C16)  (cytosol)
   Genes: g.2043.peg.1536

87. isoheptadecanoyl-glycerol-3-phosphate O-acyltransferase, EC 2.3.1.15
   Glycerol 3-phosphate + fa11coa, Iso-C17:0 CoA Isoheptadecanoyl-CoA -> 1-isoheptadecanoyl-sn-glycerol 3-phosphate (15-methyl-hexadecanoyl, iso-C17) + CoA  (cytosol)
   Genes: g.2043.peg.1422 and g.2043.peg.648

88. glycerol-3-phosphate cytidylyltransferase, EC 2.7.7.39
   CTP + Glycerol 3-phosphate + H+ -> CDPglycerol + Diphosphate  (cytosol)

89. Glycerol-3-Phosphate Dehydrogenase (NAD), EC 1.1.1.94
   Glycerol 3-phosphate + NAD+ <-> Dihydroxyacetone phosphate + H+ + NADH  (cytosol)
   Genes: g.2043.peg.108 or g.2043.peg.108

90. glycerol-3-phosphate dehydrogenase (NADP), EC 1.1.1.94
   Glycerol 3-phosphate + NADP+ -> Dihydroxyacetone phosphate + H+ + NADPH  (cytosol)
   Genes: g.2043.peg.108 or g.2043.peg.108

91. glycerol 3 phosphate dehydrogenase FAD irreversible
   FAD + Glycerol 3-phosphate -> Dihydroxyacetone phosphate + FADH2  (cytosol)
   Genes: g.2043.peg.1301 or g.2043.peg.965

92. isoheptadecanoyl-CDPdiacylglycerol-serine O-phosphatidyltransferase, EC 2.7.8.8
   CDP-1,2-diisoheptadecanoylglycerol (15-methyl-hexadecanoyl, iso-C17) + L-serine -> CMP + H+ + Phosphatidylserine (15-methyl-hexadecanoyl, iso-C17)  (cytosol)

93. isoheptadecanoyl-phosphatidylserine decarboxylase, EC 4.1.1.65
   H+ + Phosphatidylserine (15-methyl-hexadecanoyl, iso-C17) -> CO2 + Phosphatidylethanolamine (15-methyl-hexadecanoyl, iso-C17)  (cytosol)

94. isoheptadecanoyl-phosphatidic acid phosphatase, EC 3.1.3.4
   H2O + 1,2-diisoheptadecanoyl-sn-glycerol 3-phosphate (15-methyl-hexadecanoyl, iso-C17) -> 1,2-Diisoheptadecanoyl-sn-glycerol + phosphate  (cytosol)

95. isoheptadecanoyl-Diacylglycerol kinase, EC 2.7.1.107
   1,2-Diisoheptadecanoyl-sn-glycerol + ATP -> ADP + H+ + 1,2-diisoheptadecanoyl-sn-glycerol 3-phosphate (15-methyl-hexadecanoyl, iso-C17)  (cytosol)
   Genes: g.2043.peg.1089

96. diacylglycerol kinase (n-C12:0), EC 2.7.1.107
   1,2-Diacyl-sn-glycerol (didodecanoyl, n-C12:0) + ATP -> ADP + H+ + 1,2-didodecanoyl-sn-glycerol 3-phosphate  (cytosol)
   Genes: g.2043.peg.1089

97. diacylglycerol kinase (n-C14:0), EC 2.7.1.107
   1,2-Diacyl-sn-glycerol (ditetradecanoyl, n-C14:0) + ATP -> ADP + H+ + 1,2-ditetradecanoyl-sn-glycerol 3-phosphate  (cytosol)
   Genes: g.2043.peg.1089

98. diacylglycerol kinase (n-C14:1), EC 2.7.1.107
   1,2-Diacyl-sn-glycerol (ditetradec-7-enoyl, n-C14:1) + ATP -> ADP + H+ + 1,2-ditetradec-7-enoyl-sn-glycerol 3-phosphate  (cytosol)
   Genes: g.2043.peg.1089

99. diacylglycerol kinase (n-C16:0), EC 2.7.1.107
   1,2-Diacyl-sn-glycerol (dihexadecanoyl, n-C16:0) + ATP -> ADP + H+ + 1,2-dihexadecanoyl-sn-glycerol 3-phosphate  (cytosol)
   Genes: g.2043.peg.1089

100. diacylglycerol kinase (n-C16:1), EC 2.7.1.107
   1,2-Diacyl-sn-glycerol (dihexadec-9-enoyl, n-C16:1) + ATP -> ADP + H+ + 1,2-dihexadec-9-enoyl-sn-glycerol 3-phosphate  (cytosol)
   Genes: g.2043.peg.1089

101. diacylglycerol kinase (n-C18:0), EC 2.7.1.107
   1,2-Diacyl-sn-glycerol (dioctadecanoyl, n-C18:0) + ATP -> ADP + H+ + 1,2-dioctadecanoyl-sn-glycerol 3-phosphate  (cytosol)
   Genes: g.2043.peg.1089

102. diacylglycerol kinase (n-C18:1), EC 2.7.1.107
   1,2-Diacyl-sn-glycerol (dioctadec-11-enoyl, n-C18:1) + ATP -> ADP + H+ + 1,2-dioctadec-11-enoyl-sn-glycerol 3-phosphate  (cytosol)
   Genes: g.2043.peg.1089

103. Glycerophosphodiester Phosphodiesterase (Glycerophosphocholine), EC 3.1.4.2, 3.1.4.46
   sn-Glycero-3-phosphocholine + H2O -> Choline + Glycerol 3-phosphate + H+  (cytosol)
   Genes: g.2043.peg.766

104. anteisopentadecanoyl-Diacylglycerol kinase, EC 2.7.1.107
   1,2-Dianteisopentadecanoyl-sn-glycerol + ATP -> ADP + H+ + 1,2-dianteisopentadecanoyl-sn-glycerol 3-phosphate (12-methyl-tetradecanoyl, anteiso-C15)  (cytosol)
   Genes: g.2043.peg.1089

105. isohexadecanoyl-Diacylglycerol kinase, EC 2.7.1.107
   1,2-Diisohexadecanoyl-sn-glycerol + ATP -> ADP + H+ + 1,2-diisohexadecanoyl-sn-glycerol 3-phosphate (14-methyl-pentadecanoyl, iso-C16)  (cytosol)
   Genes: g.2043.peg.1089

106. isopentadecanoyl-Diacylglycerol kinase, EC 2.7.1.107
   1,2-Diisopentadecanoyl-sn-glycerol + ATP -> ADP + H+ + 1,2-diisopentadecanoyl-sn-glycerol 3-phosphate (13-methyl-tetradecanoyl, iso-C15)  (cytosol)
   Genes: g.2043.peg.1089

107. isotetradecanoyl-Diacylglycerol kinase, EC 2.7.1.107
   1,2-Diisotetradecanoyl-sn-glycerol + ATP -> ADP + H+ + 1,2-diisotetradecanoyl-sn-glycerol 3-phosphate (12-methyl-tridecanoyl, iso-C14)  (cytosol)
   Genes: g.2043.peg.1089

108. Lysophospholipase L1 (2-acylglycerophosphoethanolamine, n-C12:0), EC 3.1.1.5
   1-Acyl-sn-glycero-3-phosphoethanolamine (n-C12:0) + H2O -> laurate + sn-Glycero-3-phosphoethanolamine + H+  (cytosol)
   Genes: g.2043.peg.241 or g.2043.peg.348

109. Glycerophosphodiester phosphodiesterase (Glycerophosphoethanolamine), EC 3.1.4.46
   sn-Glycero-3-phosphoethanolamine + H2O -> Ethanolamine + Glycerol 3-phosphate + H+  (cytosol)
   Genes: g.2043.peg.766

110. Lysophospholipase L1 (2-acylglycerophosphoethanolamine, n-C14:0), EC 3.1.1.5
   1-Acyl-sn-glycero-3-phosphoethanolamine (n-C14:0) + H2O -> sn-Glycero-3-phosphoethanolamine + H+ + tetradecanoate (n-C14:0)  (cytosol)
   Genes: g.2043.peg.348 or g.2043.peg.241

111. Lysophospholipase L1 (2-acylglycerophosphoethanolamine, n-C14:1), EC 3.1.1.5
   1-Acyl-sn-glycero-3-phosphoethanolamine (n-C14:1) + H2O -> sn-Glycero-3-phosphoethanolamine + H+ + tetradecenoate (n-C14:1)  (cytosol)
   Genes: g.2043.peg.348 or g.2043.peg.241

112. Lysophospholipase L1 (2-acylglycerophosphoethanolamine, n-C16:0), EC 3.1.1.5
   1-Acyl-sn-glycero-3-phosphoethanolamine (n-C16:0) + H2O -> sn-Glycero-3-phosphoethanolamine + H+ + Hexadecanoate (n-C16:0)  (cytosol)
   Genes: g.2043.peg.241 or g.2043.peg.348

113. Lysophospholipase L1 (2-acylglycerophosphoethanolamine, n-C16:1), EC 3.1.1.5
   1-Acyl-sn-glycero-3-phosphoethanolamine (n-C16:1) + H2O -> sn-Glycero-3-phosphoethanolamine + H+ + Hexadecenoate (n-C16:1)  (cytosol)
   Genes: g.2043.peg.241 or g.2043.peg.348

114. Lysophospholipase L1 (2-acylglycerophosphoethanolamine, n-C18:0), EC 3.1.1.5
   1-Acyl-sn-glycero-3-phosphoethanolamine (n-C18:0) + H2O -> sn-Glycero-3-phosphoethanolamine + H+ + octadecanoate (n-C18:0)  (cytosol)
   Genes: g.2043.peg.241 or g.2043.peg.348

115. Lysophospholipase L1 (2-acylglycerophosphoethanolamine, n-C18:1), EC 3.1.1.5
   1-Acyl-sn-glycero-3-phosphoethanolamine (n-C18:1) + H2O -> sn-Glycero-3-phosphoethanolamine + H+ + octadecenoate (n-C18:1)  (cytosol)
   Genes: g.2043.peg.348 or g.2043.peg.241

116. Lysophospholipase L1 (2-acylglycerophosphoglycerol, n-C12:0), EC 3.1.1.5
   1-Acyl-sn-glycero-3-phosphoglycerol (n-C12:0) + H2O -> laurate + Glycerophosphoglycerol + H+  (cytosol)
   Genes: g.2043.peg.348 or g.2043.peg.241

117. Glycerophosphodiester phosphodiesterase (Glycerophosphoglycerol), EC 3.1.4.46
   Glycerophosphoglycerol + H2O -> Glycerol 3-phosphate + Glycerol + H+  (cytosol)
   Genes: g.2043.peg.766

118. Lysophospholipase L1 (2-acylglycerophosphoglycerol, n-C14:0), EC 3.1.1.5
   1-Acyl-sn-glycero-3-phosphoglycerol (n-C14:0) + H2O -> Glycerophosphoglycerol + H+ + tetradecanoate (n-C14:0)  (cytosol)
   Genes: g.2043.peg.241 or g.2043.peg.348

119. Lysophospholipase L1 (2-acylglycerophosphoglycerol, n-C14:1), EC 3.1.1.5
   1-Acyl-sn-glycero-3-phosphoglycerol (n-C14:1) + H2O -> Glycerophosphoglycerol + H+ + tetradecenoate (n-C14:1)  (cytosol)
   Genes: g.2043.peg.348 or g.2043.peg.241

120. Lysophospholipase L1 (2-acylglycerophosphoglycerol, n-C16:0), EC 3.1.1.5
   1-Acyl-sn-glycero-3-phosphoglycerol (n-C16:0) + H2O -> Glycerophosphoglycerol + H+ + Hexadecanoate (n-C16:0)  (cytosol)
   Genes: g.2043.peg.241 or g.2043.peg.348

121. Lysophospholipase L1 (2-acylglycerophosphoglycerol, n-C16:1), EC 3.1.1.5
   1-Acyl-sn-glycero-3-phosphoglycerol (n-C16:1) + H2O -> Glycerophosphoglycerol + H+ + Hexadecenoate (n-C16:1)  (cytosol)
   Genes: g.2043.peg.348 or g.2043.peg.241

122. Lysophospholipase L1 (2-acylglycerophosphoglycerol, n-C18:0), EC 3.1.1.5
   1-Acyl-sn-glycero-3-phosphoglycerol (n-C18:0) + H2O -> Glycerophosphoglycerol + H+ + octadecanoate (n-C18:0)  (cytosol)
   Genes: g.2043.peg.348 or g.2043.peg.241

123. Lysophospholipase L1 (2-acylglycerophosphoglycerol, n-C18:1), EC 3.1.1.5
   1-Acyl-sn-glycero-3-phosphoglycerol (n-C18:1) + H2O -> Glycerophosphoglycerol + H+ + octadecenoate (n-C18:1)  (cytosol)
   Genes: g.2043.peg.348 or g.2043.peg.241

124. Lysophospholipase L2 (2-acylglycerophosphotidate, n-C12:0), EC 3.1.1.5
   2-dodecanoyl-sn-glycerol 3-phosphate + H2O -> laurate + Glycerol 3-phosphate + 2 H+  (cytosol)
   Genes: g.2043.peg.241 or g.2043.peg.348

125. Lysophospholipase L2 (2-acylglycerophosphotidate, n-C14:0), EC 3.1.1.5
   2-tetradecanoyl-sn-glycerol 3-phosphate + H2O -> Glycerol 3-phosphate + 2 H+ + tetradecanoate (n-C14:0)  (cytosol)
   Genes: g.2043.peg.241 or g.2043.peg.348

126. Lysophospholipase L2 (2-acylglycerophosphotidate, n-C14:1), EC 3.1.1.5
   2-tetradec-7-enoyl-sn-glycerol 3-phosphate + H2O -> Glycerol 3-phosphate + 2 H+ + tetradecenoate (n-C14:1)  (cytosol)
   Genes: g.2043.peg.241 or g.2043.peg.348

127. Lysophospholipase L2 (2-acylglycerophosphotidate, n-C16:0), EC 3.1.1.5
   2-hexadecanoyl-sn-glycerol 3-phosphate + H2O -> Glycerol 3-phosphate + 2 H+ + Hexadecanoate (n-C16:0)  (cytosol)
   Genes: g.2043.peg.241 or g.2043.peg.348

128. Lysophospholipase L2 (2-acylglycerophosphotidate, n-C16:1), EC 3.1.1.5
   2-hexadec-9-enoyl-sn-glycerol 3-phosphate + H2O -> Glycerol 3-phosphate + 2 H+ + Hexadecenoate (n-C16:1)  (cytosol)
   Genes: g.2043.peg.241 or g.2043.peg.348

129. Lysophospholipase L2 (2-acylglycerophosphotidate, n-C18:0), EC 3.1.1.5
   2-octadecanoyl-sn-glycerol 3-phosphate + H2O -> Glycerol 3-phosphate + 2 H+ + octadecanoate (n-C18:0)  (cytosol)
   Genes: g.2043.peg.241 or g.2043.peg.348

130. Lysophospholipase L2 (2-acylglycerophosphotidate, n-C18:1), EC 3.1.1.5
   2-octadec-11-enoyl-sn-glycerol 3-phosphate + H2O -> Glycerol 3-phosphate + 2 H+ + octadecenoate (n-C18:1)  (cytosol)
   Genes: g.2043.peg.241 or g.2043.peg.348

131. Lysophospholipase L2 (2-acylglycerophosphoethanolamine, n-C12:0), EC 3.1.1.5
   2-Acyl-sn-glycero-3-phosphoethanolamine (n-C12:0) + H2O -> laurate + sn-Glycero-3-phosphoethanolamine + H+  (cytosol)
   Genes: g.2043.peg.241 or g.2043.peg.348

132. Lysophospholipase L2 (2-acylglycerophosphoethanolamine, n-C14:0), EC 3.1.1.5
   2-Acyl-sn-glycero-3-phosphoethanolamine (n-C14:0) + H2O -> sn-Glycero-3-phosphoethanolamine + H+ + tetradecanoate (n-C14:0)  (cytosol)
   Genes: g.2043.peg.348 or g.2043.peg.241

133. Lysophospholipase L2 (2-acylglycerophosphoethanolamine, n-C14:1), EC 3.1.1.5
   2-Acyl-sn-glycero-3-phosphoethanolamine (n-C14:1) + H2O -> sn-Glycero-3-phosphoethanolamine + H+ + tetradecenoate (n-C14:1)  (cytosol)
   Genes: g.2043.peg.241 or g.2043.peg.348

134. Lysophospholipase L2 (2-acylglycerophosphoethanolamine, n-C16:0), EC 3.1.1.5
   2-Acyl-sn-glycero-3-phosphoethanolamine (n-C16:0) + H2O -> sn-Glycero-3-phosphoethanolamine + H+ + Hexadecanoate (n-C16:0)  (cytosol)
   Genes: g.2043.peg.241 or g.2043.peg.348

135. Lysophospholipase L2 (2-acylglycerophosphoethanolamine, n-C16:1), EC 3.1.1.5
   2-Acyl-sn-glycero-3-phosphoethanolamine (n-C16:1) + H2O -> sn-Glycero-3-phosphoethanolamine + H+ + Hexadecenoate (n-C16:1)  (cytosol)
   Genes: g.2043.peg.241 or g.2043.peg.348

136. Lysophospholipase L2 (2-acylglycerophosphoethanolamine, n-C18:0), EC 3.1.1.5
   2-Acyl-sn-glycero-3-phosphoethanolamine (n-C18:0) + H2O -> sn-Glycero-3-phosphoethanolamine + H+ + octadecanoate (n-C18:0)  (cytosol)
   Genes: g.2043.peg.241 or g.2043.peg.348

137. Lysophospholipase L2 (2-acylglycerophosphoethanolamine, n-C18:1), EC 3.1.1.5
   2-Acyl-sn-glycero-3-phosphoethanolamine (n-C18:1) + H2O -> sn-Glycero-3-phosphoethanolamine + H+ + octadecenoate (n-C18:1)  (cytosol)
   Genes: g.2043.peg.348 or g.2043.peg.241

138. Lysophospholipase L2 (2-acylglycerophosphoglycerol, n-C12:0), EC 3.1.1.5
   2-Acyl-sn-glycero-3-phosphoglycerol (n-C12:0) + H2O -> laurate + Glycerophosphoglycerol + H+  (cytosol)
   Genes: g.2043.peg.241 or g.2043.peg.348

139. Lysophospholipase L2 (2-acylglycerophosphoglycerol, n-C14:0), EC 3.1.1.5
   2-Acyl-sn-glycero-3-phosphoglycerol (n-C14:0) + H2O -> Glycerophosphoglycerol + H+ + tetradecanoate (n-C14:0)  (cytosol)
   Genes: g.2043.peg.348 or g.2043.peg.241

140. Lysophospholipase L2 (2-acylglycerophosphoglycerol, n-C14:1), EC 3.1.1.5
   2-Acyl-sn-glycero-3-phosphoglycerol (n-C14:1) + H2O -> Glycerophosphoglycerol + H+ + tetradecenoate (n-C14:1)  (cytosol)
   Genes: g.2043.peg.348 or g.2043.peg.241

141. Lysophospholipase L2 (2-acylglycerophosphoglycerol, n-C16:0), EC 3.1.1.5
   2-Acyl-sn-glycero-3-phosphoglycerol (n-C16:0) + H2O -> Glycerophosphoglycerol + H+ + Hexadecanoate (n-C16:0)  (cytosol)
   Genes: g.2043.peg.241 or g.2043.peg.348

142. Lysophospholipase L2 (2-acylglycerophosphoglycerol, n-C16:1), EC 3.1.1.5
   2-Acyl-sn-glycero-3-phosphoglycerol (n-C16:1) + H2O -> Glycerophosphoglycerol + H+ + Hexadecenoate (n-C16:1)  (cytosol)
   Genes: g.2043.peg.241 or g.2043.peg.348

143. Lysophospholipase L2 (2-acylglycerophosphoglycerol, n-C18:0), EC 3.1.1.5
   2-Acyl-sn-glycero-3-phosphoglycerol (n-C18:0) + H2O -> Glycerophosphoglycerol + H+ + octadecanoate (n-C18:0)  (cytosol)
   Genes: g.2043.peg.241 or g.2043.peg.348

144. Lysophospholipase L2 (2-acylglycerophosphoglycerol, n-C18:1), EC 3.1.1.5
   2-Acyl-sn-glycero-3-phosphoglycerol (n-C18:1) + H2O -> Glycerophosphoglycerol + H+ + octadecenoate (n-C18:1)  (cytosol)
   Genes: g.2043.peg.241 or g.2043.peg.348

145. Malonyl-ACP synthase
   Acetoacetyl-ACP + CO2 + CoA -> Acetyl-CoA + H+ + Malonyl-[acyl-carrier protein]  (cytosol)

146. Phosphoethanolamine Cytidyltransferase, EC 2.7.7.14
   CTP + O-phosphonatoethanaminium(1-) + H+ -> CDP-ethanolamine(1-) + Diphosphate  (cytosol)
   Genes: g.2043.peg.673